Chorismate Biosynthesis (SMP0399311)

Organism: Helicobacter pullorum MIT 98-5489
Category: Metabolite Pathway / Metabolic
Propagated by homology from SMP0000836

Description:
Chorismate is an intermediate in tyrosine, phenylalanine and tryptophan synthesis and a precursor for folic acid, ubiquinone, enterochelin and menaquinone. Three enzymes catalyze the first step in chorismate biosynthesis. Synthesis may be reduced by feedback inhibition of tyrosine, phenylalanine and tryptophan to the enzymes. The biosynthesis of chorismate starts with D-Erythrose-4-phosphate getting transformed into 3-deoxy-D-arabino-heptulosonate-7-phosphate through a phospho-2-dehydro-3-deoxyheptonate aldolase. This is followed by a 3-dehydroquinate synthase converting the 3-deoxy-D-arabino-heptulosonate-7-phosphate into a 3-dehydroquinate which in turn is conveted to 3-dehydroshikimate through a 3-dehydroquinate dehydratase. At this point 3-dehydroshikimate can be turned into Shikimic acid through 2 different reactions involving Quinate/shikimate dehydrogenase and shikimate dehydrogenase 2. Shikimic acid is phosphorylated by Shikimate kinase 2 into shikimate 3-phosphate. Shikimate 3- phophate and a phosphoenolpyruvic acid are then joined through a 3-phosphoshikimate 1-carboxyvinyltransferase to produce a 5-enoylpyruvyl-shikimate 3-phosphate while releasing a phosphate. This in turn produces our final product Chorismate through a chorismate synthase.